Glycerolipid metabolism in Saccharomyces cerevisiae S288C (part 2 of 7)
Subsystem of ecYeastGEM_Std (SysBioChalmers/workshops), a genome-scale metabolic model of Saccharomyces cerevisiae S288C. It holds 731 reactions and 29 genes.

reaction | equation | compartment | EC | gene rule | PMID
r_2960_REVNo1: PC (1-16:0, 2-18:1) diacylglycerol (1-16:1, 2-16:1) acyltransferase, ER membrane (reversible) (No1) | triglyceride (1-16:1, 2-16:1, 3-18:1) [endoplasmic reticulum membrane] + 1-acylglycerophosphocholine (16:0) [endoplasmic reticulum membrane] + 0.080221 prot_P40345 [cytoplasm] -> diglyceride (1-16:1, 2-16:1) [endoplasmic reticulum membrane] + phosphatidylcholine (1-16:0, 2-18:1) [endoplasmic reticulum membrane] | several | - | LRO1 | -
r_2956No1: PC (1-16:0, 2-16:1) diacylglycerol (1-16:1, 2-16:1) acyltransferase, ER membrane (No1) | diglyceride (1-16:1, 2-16:1) [endoplasmic reticulum membrane] + phosphatidylcholine (1-16:0, 2-16:1) [endoplasmic reticulum membrane] + 0.080221 prot_P40345 [cytoplasm] -> triglyceride (1-16:1, 2-16:1, 3-16:1) [endoplasmic reticulum membrane] + 1-acylglycerophosphocholine (16:0) [endoplasmic reticulum membrane] | several | - | LRO1 | -
r_2957_REVNo1: PC (1-16:1, 2-16:1) diacylglycerol (1-16:1, 2-16:1) acyltransferase, ER membrane (reversible) (No1) | triglyceride (1-16:1, 2-16:1, 3-16:1) [endoplasmic reticulum membrane] + 1-acylglycerophosphocholine (16:1) [endoplasmic reticulum membrane] + 0.080221 prot_P40345 [cytoplasm] -> diglyceride (1-16:1, 2-16:1) [endoplasmic reticulum membrane] + phosphatidylcholine (1-16:1, 2-16:1) [endoplasmic reticulum membrane] | several | - | LRO1 | -
r_2957No1: PC (1-16:1, 2-16:1) diacylglycerol (1-16:1, 2-16:1) acyltransferase, ER membrane (No1) | diglyceride (1-16:1, 2-16:1) [endoplasmic reticulum membrane] + phosphatidylcholine (1-16:1, 2-16:1) [endoplasmic reticulum membrane] + 0.080221 prot_P40345 [cytoplasm] -> triglyceride (1-16:1, 2-16:1, 3-16:1) [endoplasmic reticulum membrane] + 1-acylglycerophosphocholine (16:1) [endoplasmic reticulum membrane] | several | - | LRO1 | -
r_2959_REVNo1: PC (1-18:1, 2-16:1) diacylglycerol (1-16:1, 2-16:1) acyltransferase, ER membrane (reversible) (No1) | triglyceride (1-16:1, 2-16:1, 3-16:1) [endoplasmic reticulum membrane] + 1-acylglycerophosphocholine (18:1) [endoplasmic reticulum membrane] + 0.080221 prot_P40345 [cytoplasm] -> diglyceride (1-16:1, 2-16:1) [endoplasmic reticulum membrane] + phosphatidylcholine (1-18:1, 2-16:1) [endoplasmic reticulum membrane] | several | - | LRO1 | -
r_2958No1: PC (1-18:0, 2-16:1) diacylglycerol (1-16:1, 2-16:1) acyltransferase, ER membrane (No1) | diglyceride (1-16:1, 2-16:1) [endoplasmic reticulum membrane] + phosphatidylcholine (1-18:0, 2-16:1) [endoplasmic reticulum membrane] + 0.080221 prot_P40345 [cytoplasm] -> triglyceride (1-16:1, 2-16:1, 3-16:1) [endoplasmic reticulum membrane] + 1-acylglycerophosphocholine (18:0) [endoplasmic reticulum membrane] | several | - | LRO1 | -
r_2962_REVNo1: PC (1-18:0, 2-18:1) diacylglycerol (1-16:1, 2-16:1) acyltransferase, ER membrane (reversible) (No1) | triglyceride (1-16:1, 2-16:1, 3-18:1) [endoplasmic reticulum membrane] + 1-acylglycerophosphocholine (18:0) [endoplasmic reticulum membrane] + 0.080221 prot_P40345 [cytoplasm] -> diglyceride (1-16:1, 2-16:1) [endoplasmic reticulum membrane] + phosphatidylcholine (1-18:0, 2-18:1) [endoplasmic reticulum membrane] | several | - | LRO1 | -
r_2959No1: PC (1-18:1, 2-16:1) diacylglycerol (1-16:1, 2-16:1) acyltransferase, ER membrane (No1) | diglyceride (1-16:1, 2-16:1) [endoplasmic reticulum membrane] + phosphatidylcholine (1-18:1, 2-16:1) [endoplasmic reticulum membrane] + 0.080221 prot_P40345 [cytoplasm] -> triglyceride (1-16:1, 2-16:1, 3-16:1) [endoplasmic reticulum membrane] + 1-acylglycerophosphocholine (18:1) [endoplasmic reticulum membrane] | several | - | LRO1 | -
r_2963_REVNo1: PC (1-18:1, 2-18:1) diacylglycerol (1-16:1, 2-16:1) acyltransferase, ER membrane (reversible) (No1) | triglyceride (1-16:1, 2-16:1, 3-18:1) [endoplasmic reticulum membrane] + 1-acylglycerophosphocholine (18:1) [endoplasmic reticulum membrane] + 0.080221 prot_P40345 [cytoplasm] -> diglyceride (1-16:1, 2-16:1) [endoplasmic reticulum membrane] + phosphatidylcholine (1-18:1, 2-18:1) [endoplasmic reticulum membrane] | several | - | LRO1 | -
r_2960No1: PC (1-16:0, 2-18:1) diacylglycerol (1-16:1, 2-16:1) acyltransferase, ER membrane (No1) | diglyceride (1-16:1, 2-16:1) [endoplasmic reticulum membrane] + phosphatidylcholine (1-16:0, 2-18:1) [endoplasmic reticulum membrane] + 0.080221 prot_P40345 [cytoplasm] -> triglyceride (1-16:1, 2-16:1, 3-18:1) [endoplasmic reticulum membrane] + 1-acylglycerophosphocholine (16:0) [endoplasmic reticulum membrane] | several | - | LRO1 | -
r_2961_REVNo1: PC (1-16:1, 2-18:1) diacylglycerol (1-16:1, 2-16:1) acyltransferase, ER membrane (reversible) (No1) | triglyceride (1-16:1, 2-16:1, 3-18:1) [endoplasmic reticulum membrane] + 1-acylglycerophosphocholine (16:1) [endoplasmic reticulum membrane] + 0.080221 prot_P40345 [cytoplasm] -> diglyceride (1-16:1, 2-16:1) [endoplasmic reticulum membrane] + phosphatidylcholine (1-16:1, 2-18:1) [endoplasmic reticulum membrane] | several | - | LRO1 | -
r_2961No1: PC (1-16:1, 2-18:1) diacylglycerol (1-16:1, 2-16:1) acyltransferase, ER membrane (No1) | diglyceride (1-16:1, 2-16:1) [endoplasmic reticulum membrane] + phosphatidylcholine (1-16:1, 2-18:1) [endoplasmic reticulum membrane] + 0.080221 prot_P40345 [cytoplasm] -> triglyceride (1-16:1, 2-16:1, 3-18:1) [endoplasmic reticulum membrane] + 1-acylglycerophosphocholine (16:1) [endoplasmic reticulum membrane] | several | - | LRO1 | -
r_2965_REVNo1: PC (1-16:1, 2-16:1) diacylglycerol (1-18:0, 2-16:1) acyltransferase, ER membrane (reversible) (No1) | triglyceride (1-18:0, 2-16:1, 3-16:1) [endoplasmic reticulum membrane] + 1-acylglycerophosphocholine (16:1) [endoplasmic reticulum membrane] + 0.080221 prot_P40345 [cytoplasm] -> diglyceride (1-18:0, 2-16:1) [endoplasmic reticulum membrane] + phosphatidylcholine (1-16:1, 2-16:1) [endoplasmic reticulum membrane] | several | - | LRO1 | -
arm_r_2372: diacylglycerol acyltransferase (1-18:0, 2-16:1, 3-16:0), ER membrane (arm) | palmitoyl-CoA + diglyceride (1-18:0, 2-16:1) -> pmet_r_2372 | endoplasmic reticulum membrane | - | ARE1 or ARE2 or DGA1 | -
r_2372No1: diacylglycerol acyltransferase (1-18:0, 2-16:1, 3-16:0), ER membrane (No1) | 2.69e-08 prot_P25628 [cytoplasm] + pmet_r_2372 [endoplasmic reticulum membrane] -> CoA [endoplasmic reticulum membrane] + triglyceride (1-18:0, 2-16:1, 3-16:0) [endoplasmic reticulum membrane] | several | - | ARE1 | -
r_2372No2: diacylglycerol acyltransferase (1-18:0, 2-16:1, 3-16:0), ER membrane (No2) | 2.69e-08 prot_P53629 [cytoplasm] + pmet_r_2372 [endoplasmic reticulum membrane] -> CoA [endoplasmic reticulum membrane] + triglyceride (1-18:0, 2-16:1, 3-16:0) [endoplasmic reticulum membrane] | several | - | ARE2 | -
r_2372No3: diacylglycerol acyltransferase (1-18:0, 2-16:1, 3-16:0), ER membrane (No3) | 0.00030193 prot_Q08650 [cytoplasm] + pmet_r_2372 [endoplasmic reticulum membrane] -> CoA [endoplasmic reticulum membrane] + triglyceride (1-18:0, 2-16:1, 3-16:0) [endoplasmic reticulum membrane] | several | - | DGA1 | -
arm_r_2380: diacylglycerol acyltransferase (1-18:0, 2-16:1, 3-16:1), ER membrane (arm) | palmitoleoyl-CoA(4-) + diglyceride (1-18:0, 2-16:1) -> pmet_r_2380 | endoplasmic reticulum membrane | - | ARE1 or ARE2 or DGA1 | -
r_2380No1: diacylglycerol acyltransferase (1-18:0, 2-16:1, 3-16:1), ER membrane (No1) | 2.69e-08 prot_P25628 [cytoplasm] + pmet_r_2380 [endoplasmic reticulum membrane] -> CoA [endoplasmic reticulum membrane] + triglyceride (1-18:0, 2-16:1, 3-16:1) [endoplasmic reticulum membrane] | several | - | ARE1 | -
r_2900_REVNo1: PE (1-16:0, 2-16:1) diacylglycerol (1-18:0, 2-16:1) acyltransferase, ER membrane (reversible) (No1) | triglyceride (1-18:0, 2-16:1, 3-16:1) [endoplasmic reticulum membrane] + 1-acylglycerophosphoethanolamine (16:0) [endoplasmic reticulum membrane] + 0.080221 prot_P40345 [cytoplasm] -> diglyceride (1-18:0, 2-16:1) [endoplasmic reticulum membrane] + phosphatidylethanolamine (1-16:0, 2-16:1) [endoplasmic reticulum membrane] | several | - | LRO1 | -
arm_r_2388: diacylglycerol acyltransferase (1-18:0, 2-16:1, 3-18:0), ER membrane (arm) | stearoyl-CoA + diglyceride (1-18:0, 2-16:1) -> pmet_r_2388 | endoplasmic reticulum membrane | - | ARE1 or ARE2 or DGA1 | -
r_2388No1: diacylglycerol acyltransferase (1-18:0, 2-16:1, 3-18:0), ER membrane (No1) | 2.69e-08 prot_P25628 [cytoplasm] + pmet_r_2388 [endoplasmic reticulum membrane] -> CoA [endoplasmic reticulum membrane] + triglyceride (1-18:0, 2-16:1, 3-18:0) [endoplasmic reticulum membrane] | several | - | ARE1 | -
r_2388No2: diacylglycerol acyltransferase (1-18:0, 2-16:1, 3-18:0), ER membrane (No2) | 2.69e-08 prot_P53629 [cytoplasm] + pmet_r_2388 [endoplasmic reticulum membrane] -> CoA [endoplasmic reticulum membrane] + triglyceride (1-18:0, 2-16:1, 3-18:0) [endoplasmic reticulum membrane] | several | - | ARE2 | -
r_2388No3: diacylglycerol acyltransferase (1-18:0, 2-16:1, 3-18:0), ER membrane (No3) | 0.00030193 prot_Q08650 [cytoplasm] + pmet_r_2388 [endoplasmic reticulum membrane] -> CoA [endoplasmic reticulum membrane] + triglyceride (1-18:0, 2-16:1, 3-18:0) [endoplasmic reticulum membrane] | several | - | DGA1 | -
arm_r_2396: diacylglycerol acyltransferase (1-18:0, 2-16:1, 3-18:1), ER membrane (arm) | oleoyl-CoA + diglyceride (1-18:0, 2-16:1) -> pmet_r_2396 | endoplasmic reticulum membrane | - | ARE1 or ARE2 or DGA1 | -
r_2396No1: diacylglycerol acyltransferase (1-18:0, 2-16:1, 3-18:1), ER membrane (No1) | 2.69e-08 prot_P25628 [cytoplasm] + pmet_r_2396 [endoplasmic reticulum membrane] -> CoA [endoplasmic reticulum membrane] + triglyceride (1-18:0, 2-16:1, 3-18:1) [endoplasmic reticulum membrane] | several | - | ARE1 | -
r_2904_REVNo1: PE (1-16:0, 2-18:1) diacylglycerol (1-18:0, 2-16:1) acyltransferase, ER membrane (reversible) (No1) | triglyceride (1-18:0, 2-16:1, 3-18:1) [endoplasmic reticulum membrane] + 1-acylglycerophosphoethanolamine (16:0) [endoplasmic reticulum membrane] + 0.080221 prot_P40345 [cytoplasm] -> diglyceride (1-18:0, 2-16:1) [endoplasmic reticulum membrane] + phosphatidylethanolamine (1-16:0, 2-18:1) [endoplasmic reticulum membrane] | several | - | LRO1 | -
r_2900No1: PE (1-16:0, 2-16:1) diacylglycerol (1-18:0, 2-16:1) acyltransferase, ER membrane (No1) | diglyceride (1-18:0, 2-16:1) [endoplasmic reticulum membrane] + phosphatidylethanolamine (1-16:0, 2-16:1) [endoplasmic reticulum membrane] + 0.080221 prot_P40345 [cytoplasm] -> triglyceride (1-18:0, 2-16:1, 3-16:1) [endoplasmic reticulum membrane] + 1-acylglycerophosphoethanolamine (16:0) [endoplasmic reticulum membrane] | several | - | LRO1 | -
r_2901_REVNo1: PE (1-16:1, 2-16:1) diacylglycerol (1-18:0, 2-16:1) acyltransferase, ER membrane (reversible) (No1) | triglyceride (1-18:0, 2-16:1, 3-16:1) [endoplasmic reticulum membrane] + 1-acylglycerophosphoethanolamine (16:1) [endoplasmic reticulum membrane] + 0.080221 prot_P40345 [cytoplasm] -> diglyceride (1-18:0, 2-16:1) [endoplasmic reticulum membrane] + phosphatidylethanolamine (1-16:1, 2-16:1) [endoplasmic reticulum membrane] | several | - | LRO1 | -
r_2901No1: PE (1-16:1, 2-16:1) diacylglycerol (1-18:0, 2-16:1) acyltransferase, ER membrane (No1) | diglyceride (1-18:0, 2-16:1) [endoplasmic reticulum membrane] + phosphatidylethanolamine (1-16:1, 2-16:1) [endoplasmic reticulum membrane] + 0.080221 prot_P40345 [cytoplasm] -> triglyceride (1-18:0, 2-16:1, 3-16:1) [endoplasmic reticulum membrane] + 1-acylglycerophosphoethanolamine (16:1) [endoplasmic reticulum membrane] | several | - | LRO1 | -
r_2902_REVNo1: PE (1-18:0, 2-16:1) diacylglycerol (1-18:0, 2-16:1) acyltransferase, ER membrane (reversible) (No1) | triglyceride (1-18:0, 2-16:1, 3-16:1) [endoplasmic reticulum membrane] + 1-acylglycerophosphoethanolamine (18:0) [endoplasmic reticulum membrane] + 0.080221 prot_P40345 [cytoplasm] -> diglyceride (1-18:0, 2-16:1) [endoplasmic reticulum membrane] + phosphatidylethanolamine (1-18:0, 2-16:1) [endoplasmic reticulum membrane] | several | - | LRO1 | -
r_2902No1: PE (1-18:0, 2-16:1) diacylglycerol (1-18:0, 2-16:1) acyltransferase, ER membrane (No1) | diglyceride (1-18:0, 2-16:1) [endoplasmic reticulum membrane] + phosphatidylethanolamine (1-18:0, 2-16:1) [endoplasmic reticulum membrane] + 0.080221 prot_P40345 [cytoplasm] -> triglyceride (1-18:0, 2-16:1, 3-16:1) [endoplasmic reticulum membrane] + 1-acylglycerophosphoethanolamine (18:0) [endoplasmic reticulum membrane] | several | - | LRO1 | -
r_2903_REVNo1: PE (1-18:1, 2-16:1) diacylglycerol (1-18:0, 2-16:1) acyltransferase, ER membrane (reversible) (No1) | triglyceride (1-18:0, 2-16:1, 3-16:1) [endoplasmic reticulum membrane] + 1-acylglycerophosphoethanolamine (18:1) [endoplasmic reticulum membrane] + 0.080221 prot_P40345 [cytoplasm] -> diglyceride (1-18:0, 2-16:1) [endoplasmic reticulum membrane] + phosphatidylethanolamine (1-18:1, 2-16:1) [endoplasmic reticulum membrane] | several | - | LRO1 | -
r_2903No1: PE (1-18:1, 2-16:1) diacylglycerol (1-18:0, 2-16:1) acyltransferase, ER membrane (No1) | diglyceride (1-18:0, 2-16:1) [endoplasmic reticulum membrane] + phosphatidylethanolamine (1-18:1, 2-16:1) [endoplasmic reticulum membrane] + 0.080221 prot_P40345 [cytoplasm] -> triglyceride (1-18:0, 2-16:1, 3-16:1) [endoplasmic reticulum membrane] + 1-acylglycerophosphoethanolamine (18:1) [endoplasmic reticulum membrane] | several | - | LRO1 | -
r_2964_REVNo1: PC (1-16:0, 2-16:1) diacylglycerol (1-18:0, 2-16:1) acyltransferase, ER membrane (reversible) (No1) | triglyceride (1-18:0, 2-16:1, 3-16:1) [endoplasmic reticulum membrane] + 1-acylglycerophosphocholine (16:0) [endoplasmic reticulum membrane] + 0.080221 prot_P40345 [cytoplasm] -> diglyceride (1-18:0, 2-16:1) [endoplasmic reticulum membrane] + phosphatidylcholine (1-16:0, 2-16:1) [endoplasmic reticulum membrane] | several | - | LRO1 | -
r_2904No1: PE (1-16:0, 2-18:1) diacylglycerol (1-18:0, 2-16:1) acyltransferase, ER membrane (No1) | diglyceride (1-18:0, 2-16:1) [endoplasmic reticulum membrane] + phosphatidylethanolamine (1-16:0, 2-18:1) [endoplasmic reticulum membrane] + 0.080221 prot_P40345 [cytoplasm] -> triglyceride (1-18:0, 2-16:1, 3-18:1) [endoplasmic reticulum membrane] + 1-acylglycerophosphoethanolamine (16:0) [endoplasmic reticulum membrane] | several | - | LRO1 | -
r_2905_REVNo1: PE (1-16:1, 2-18:1) diacylglycerol (1-18:0, 2-16:1) acyltransferase, ER membrane (reversible) (No1) | triglyceride (1-18:0, 2-16:1, 3-18:1) [endoplasmic reticulum membrane] + 1-acylglycerophosphoethanolamine (16:1) [endoplasmic reticulum membrane] + 0.080221 prot_P40345 [cytoplasm] -> diglyceride (1-18:0, 2-16:1) [endoplasmic reticulum membrane] + phosphatidylethanolamine (1-16:1, 2-18:1) [endoplasmic reticulum membrane] | several | - | LRO1 | -
r_2905No1: PE (1-16:1, 2-18:1) diacylglycerol (1-18:0, 2-16:1) acyltransferase, ER membrane (No1) | diglyceride (1-18:0, 2-16:1) [endoplasmic reticulum membrane] + phosphatidylethanolamine (1-16:1, 2-18:1) [endoplasmic reticulum membrane] + 0.080221 prot_P40345 [cytoplasm] -> triglyceride (1-18:0, 2-16:1, 3-18:1) [endoplasmic reticulum membrane] + 1-acylglycerophosphoethanolamine (16:1) [endoplasmic reticulum membrane] | several | - | LRO1 | -
r_2906_REVNo1: PE (1-18:0, 2-18:1) diacylglycerol (1-18:0, 2-16:1) acyltransferase, ER membrane (reversible) (No1) | triglyceride (1-18:0, 2-16:1, 3-18:1) [endoplasmic reticulum membrane] + 1-acylglycerophosphoethanolamine (18:0) [endoplasmic reticulum membrane] + 0.080221 prot_P40345 [cytoplasm] -> diglyceride (1-18:0, 2-16:1) [endoplasmic reticulum membrane] + phosphatidylethanolamine (1-18:0, 2-18:1) [endoplasmic reticulum membrane] | several | - | LRO1 | -
r_2906No1: PE (1-18:0, 2-18:1) diacylglycerol (1-18:0, 2-16:1) acyltransferase, ER membrane (No1) | diglyceride (1-18:0, 2-16:1) [endoplasmic reticulum membrane] + phosphatidylethanolamine (1-18:0, 2-18:1) [endoplasmic reticulum membrane] + 0.080221 prot_P40345 [cytoplasm] -> triglyceride (1-18:0, 2-16:1, 3-18:1) [endoplasmic reticulum membrane] + 1-acylglycerophosphoethanolamine (18:0) [endoplasmic reticulum membrane] | several | - | LRO1 | -
r_2907_REVNo1: PE (1-18:1, 2-18:1) diacylglycerol (1-18:0, 2-16:1) acyltransferase, ER membrane (reversible) (No1) | triglyceride (1-18:0, 2-16:1, 3-18:1) [endoplasmic reticulum membrane] + 1-acylglycerophosphoethanolamine (18:1) [endoplasmic reticulum membrane] + 0.080221 prot_P40345 [cytoplasm] -> diglyceride (1-18:0, 2-16:1) [endoplasmic reticulum membrane] + phosphatidylethanolamine (1-18:1, 2-18:1) [endoplasmic reticulum membrane] | several | - | LRO1 | -
r_2907No1: PE (1-18:1, 2-18:1) diacylglycerol (1-18:0, 2-16:1) acyltransferase, ER membrane (No1) | diglyceride (1-18:0, 2-16:1) [endoplasmic reticulum membrane] + phosphatidylethanolamine (1-18:1, 2-18:1) [endoplasmic reticulum membrane] + 0.080221 prot_P40345 [cytoplasm] -> triglyceride (1-18:0, 2-16:1, 3-18:1) [endoplasmic reticulum membrane] + 1-acylglycerophosphoethanolamine (18:1) [endoplasmic reticulum membrane] | several | - | LRO1 | -
r_2968_REVNo1: PC (1-16:0, 2-18:1) diacylglycerol (1-18:0, 2-16:1) acyltransferase, ER membrane (reversible) (No1) | triglyceride (1-18:0, 2-16:1, 3-18:1) [endoplasmic reticulum membrane] + 1-acylglycerophosphocholine (16:0) [endoplasmic reticulum membrane] + 0.080221 prot_P40345 [cytoplasm] -> diglyceride (1-18:0, 2-16:1) [endoplasmic reticulum membrane] + phosphatidylcholine (1-16:0, 2-18:1) [endoplasmic reticulum membrane] | several | - | LRO1 | -
r_2964No1: PC (1-16:0, 2-16:1) diacylglycerol (1-18:0, 2-16:1) acyltransferase, ER membrane (No1) | diglyceride (1-18:0, 2-16:1) [endoplasmic reticulum membrane] + phosphatidylcholine (1-16:0, 2-16:1) [endoplasmic reticulum membrane] + 0.080221 prot_P40345 [cytoplasm] -> triglyceride (1-18:0, 2-16:1, 3-16:1) [endoplasmic reticulum membrane] + 1-acylglycerophosphocholine (16:0) [endoplasmic reticulum membrane] | several | - | LRO1 | -
r_2966_REVNo1: PC (1-18:0, 2-16:1) diacylglycerol (1-18:0, 2-16:1) acyltransferase, ER membrane (reversible) (No1) | triglyceride (1-18:0, 2-16:1, 3-16:1) [endoplasmic reticulum membrane] + 1-acylglycerophosphocholine (18:0) [endoplasmic reticulum membrane] + 0.080221 prot_P40345 [cytoplasm] -> diglyceride (1-18:0, 2-16:1) [endoplasmic reticulum membrane] + phosphatidylcholine (1-18:0, 2-16:1) [endoplasmic reticulum membrane] | several | - | LRO1 | -
r_2965No1: PC (1-16:1, 2-16:1) diacylglycerol (1-18:0, 2-16:1) acyltransferase, ER membrane (No1) | diglyceride (1-18:0, 2-16:1) [endoplasmic reticulum membrane] + phosphatidylcholine (1-16:1, 2-16:1) [endoplasmic reticulum membrane] + 0.080221 prot_P40345 [cytoplasm] -> triglyceride (1-18:0, 2-16:1, 3-16:1) [endoplasmic reticulum membrane] + 1-acylglycerophosphocholine (16:1) [endoplasmic reticulum membrane] | several | - | LRO1 | -
r_2967_REVNo1: PC (1-18:1, 2-16:1) diacylglycerol (1-18:0, 2-16:1) acyltransferase, ER membrane (reversible) (No1) | triglyceride (1-18:0, 2-16:1, 3-16:1) [endoplasmic reticulum membrane] + 1-acylglycerophosphocholine (18:1) [endoplasmic reticulum membrane] + 0.080221 prot_P40345 [cytoplasm] -> diglyceride (1-18:0, 2-16:1) [endoplasmic reticulum membrane] + phosphatidylcholine (1-18:1, 2-16:1) [endoplasmic reticulum membrane] | several | - | LRO1 | -
r_2966No1: PC (1-18:0, 2-16:1) diacylglycerol (1-18:0, 2-16:1) acyltransferase, ER membrane (No1) | diglyceride (1-18:0, 2-16:1) [endoplasmic reticulum membrane] + phosphatidylcholine (1-18:0, 2-16:1) [endoplasmic reticulum membrane] + 0.080221 prot_P40345 [cytoplasm] -> triglyceride (1-18:0, 2-16:1, 3-16:1) [endoplasmic reticulum membrane] + 1-acylglycerophosphocholine (18:0) [endoplasmic reticulum membrane] | several | - | LRO1 | -
r_2970_REVNo1: PC (1-18:0, 2-18:1) diacylglycerol (1-18:0, 2-16:1) acyltransferase, ER membrane (reversible) (No1) | triglyceride (1-18:0, 2-16:1, 3-18:1) [endoplasmic reticulum membrane] + 1-acylglycerophosphocholine (18:0) [endoplasmic reticulum membrane] + 0.080221 prot_P40345 [cytoplasm] -> diglyceride (1-18:0, 2-16:1) [endoplasmic reticulum membrane] + phosphatidylcholine (1-18:0, 2-18:1) [endoplasmic reticulum membrane] | several | - | LRO1 | -
r_2967No1: PC (1-18:1, 2-16:1) diacylglycerol (1-18:0, 2-16:1) acyltransferase, ER membrane (No1) | diglyceride (1-18:0, 2-16:1) [endoplasmic reticulum membrane] + phosphatidylcholine (1-18:1, 2-16:1) [endoplasmic reticulum membrane] + 0.080221 prot_P40345 [cytoplasm] -> triglyceride (1-18:0, 2-16:1, 3-16:1) [endoplasmic reticulum membrane] + 1-acylglycerophosphocholine (18:1) [endoplasmic reticulum membrane] | several | - | LRO1 | -
r_2971_REVNo1: PC (1-18:1, 2-18:1) diacylglycerol (1-18:0, 2-16:1) acyltransferase, ER membrane (reversible) (No1) | triglyceride (1-18:0, 2-16:1, 3-18:1) [endoplasmic reticulum membrane] + 1-acylglycerophosphocholine (18:1) [endoplasmic reticulum membrane] + 0.080221 prot_P40345 [cytoplasm] -> diglyceride (1-18:0, 2-16:1) [endoplasmic reticulum membrane] + phosphatidylcholine (1-18:1, 2-18:1) [endoplasmic reticulum membrane] | several | - | LRO1 | -
r_2968No1: PC (1-16:0, 2-18:1) diacylglycerol (1-18:0, 2-16:1) acyltransferase, ER membrane (No1) | diglyceride (1-18:0, 2-16:1) [endoplasmic reticulum membrane] + phosphatidylcholine (1-16:0, 2-18:1) [endoplasmic reticulum membrane] + 0.080221 prot_P40345 [cytoplasm] -> triglyceride (1-18:0, 2-16:1, 3-18:1) [endoplasmic reticulum membrane] + 1-acylglycerophosphocholine (16:0) [endoplasmic reticulum membrane] | several | - | LRO1 | -
r_2969_REVNo1: PC (1-16:1, 2-18:1) diacylglycerol (1-18:0, 2-16:1) acyltransferase, ER membrane (reversible) (No1) | triglyceride (1-18:0, 2-16:1, 3-18:1) [endoplasmic reticulum membrane] + 1-acylglycerophosphocholine (16:1) [endoplasmic reticulum membrane] + 0.080221 prot_P40345 [cytoplasm] -> diglyceride (1-18:0, 2-16:1) [endoplasmic reticulum membrane] + phosphatidylcholine (1-16:1, 2-18:1) [endoplasmic reticulum membrane] | several | - | LRO1 | -
r_2969No1: PC (1-16:1, 2-18:1) diacylglycerol (1-18:0, 2-16:1) acyltransferase, ER membrane (No1) | diglyceride (1-18:0, 2-16:1) [endoplasmic reticulum membrane] + phosphatidylcholine (1-16:1, 2-18:1) [endoplasmic reticulum membrane] + 0.080221 prot_P40345 [cytoplasm] -> triglyceride (1-18:0, 2-16:1, 3-18:1) [endoplasmic reticulum membrane] + 1-acylglycerophosphocholine (16:1) [endoplasmic reticulum membrane] | several | - | LRO1 | -
r_2973_REVNo1: PC (1-16:1, 2-16:1) diacylglycerol (1-18:1, 2-16:1) acyltransferase, ER membrane (reversible) (No1) | triglyceride (1-18:1, 2-16:1, 3-16:1) [endoplasmic reticulum membrane] + 1-acylglycerophosphocholine (16:1) [endoplasmic reticulum membrane] + 0.080221 prot_P40345 [cytoplasm] -> diglyceride (1-18:1, 2-16:1) [endoplasmic reticulum membrane] + phosphatidylcholine (1-16:1, 2-16:1) [endoplasmic reticulum membrane] | several | - | LRO1 | -
arm_r_2374: diacylglycerol acyltransferase (1-18:1, 2-16:1, 3-16:0), ER membrane (arm) | palmitoyl-CoA + diglyceride (1-18:1, 2-16:1) -> pmet_r_2374 | endoplasmic reticulum membrane | - | ARE1 or ARE2 or DGA1 | -
r_2374No1: diacylglycerol acyltransferase (1-18:1, 2-16:1, 3-16:0), ER membrane (No1) | 2.69e-08 prot_P25628 [cytoplasm] + pmet_r_2374 [endoplasmic reticulum membrane] -> CoA [endoplasmic reticulum membrane] + triglyceride (1-18:1, 2-16:1, 3-16:0) [endoplasmic reticulum membrane] | several | - | ARE1 | -
r_2374No2: diacylglycerol acyltransferase (1-18:1, 2-16:1, 3-16:0), ER membrane (No2) | 2.69e-08 prot_P53629 [cytoplasm] + pmet_r_2374 [endoplasmic reticulum membrane] -> CoA [endoplasmic reticulum membrane] + triglyceride (1-18:1, 2-16:1, 3-16:0) [endoplasmic reticulum membrane] | several | - | ARE2 | -
r_2374No3: diacylglycerol acyltransferase (1-18:1, 2-16:1, 3-16:0), ER membrane (No3) | 0.00030193 prot_Q08650 [cytoplasm] + pmet_r_2374 [endoplasmic reticulum membrane] -> CoA [endoplasmic reticulum membrane] + triglyceride (1-18:1, 2-16:1, 3-16:0) [endoplasmic reticulum membrane] | several | - | DGA1 | -
arm_r_2382: diacylglycerol acyltransferase (1-18:1, 2-16:1, 3-16:1), ER membrane (arm) | palmitoleoyl-CoA(4-) + diglyceride (1-18:1, 2-16:1) -> pmet_r_2382 | endoplasmic reticulum membrane | - | ARE1 or ARE2 or DGA1 | -
r_2382No1: diacylglycerol acyltransferase (1-18:1, 2-16:1, 3-16:1), ER membrane (No1) | 2.69e-08 prot_P25628 [cytoplasm] + pmet_r_2382 [endoplasmic reticulum membrane] -> CoA [endoplasmic reticulum membrane] + triglyceride (1-18:1, 2-16:1, 3-16:1) [endoplasmic reticulum membrane] | several | - | ARE1 | -
r_2908_REVNo1: PE (1-16:0, 2-16:1) diacylglycerol (1-18:1, 2-16:1) acyltransferase, ER membrane (reversible) (No1) | triglyceride (1-18:1, 2-16:1, 3-16:1) [endoplasmic reticulum membrane] + 1-acylglycerophosphoethanolamine (16:0) [endoplasmic reticulum membrane] + 0.080221 prot_P40345 [cytoplasm] -> diglyceride (1-18:1, 2-16:1) [endoplasmic reticulum membrane] + phosphatidylethanolamine (1-16:0, 2-16:1) [endoplasmic reticulum membrane] | several | - | LRO1 | -
arm_r_2390: diacylglycerol acyltransferase (1-18:1, 2-16:1, 3-18:0), ER membrane (arm) | stearoyl-CoA + diglyceride (1-18:1, 2-16:1) -> pmet_r_2390 | endoplasmic reticulum membrane | - | ARE1 or ARE2 or DGA1 | -
r_2390No1: diacylglycerol acyltransferase (1-18:1, 2-16:1, 3-18:0), ER membrane (No1) | 2.69e-08 prot_P25628 [cytoplasm] + pmet_r_2390 [endoplasmic reticulum membrane] -> CoA [endoplasmic reticulum membrane] + triglyceride (1-18:1, 2-16:1, 3-18:0) [endoplasmic reticulum membrane] | several | - | ARE1 | -
r_2390No2: diacylglycerol acyltransferase (1-18:1, 2-16:1, 3-18:0), ER membrane (No2) | 2.69e-08 prot_P53629 [cytoplasm] + pmet_r_2390 [endoplasmic reticulum membrane] -> CoA [endoplasmic reticulum membrane] + triglyceride (1-18:1, 2-16:1, 3-18:0) [endoplasmic reticulum membrane] | several | - | ARE2 | -
r_2390No3: diacylglycerol acyltransferase (1-18:1, 2-16:1, 3-18:0), ER membrane (No3) | 0.00030193 prot_Q08650 [cytoplasm] + pmet_r_2390 [endoplasmic reticulum membrane] -> CoA [endoplasmic reticulum membrane] + triglyceride (1-18:1, 2-16:1, 3-18:0) [endoplasmic reticulum membrane] | several | - | DGA1 | -
arm_r_2398: diacylglycerol acyltransferase (1-18:1, 2-16:1, 3-18:1), ER membrane (arm) | oleoyl-CoA + diglyceride (1-18:1, 2-16:1) -> pmet_r_2398 | endoplasmic reticulum membrane | - | ARE1 or ARE2 or DGA1 | -
r_2398No1: diacylglycerol acyltransferase (1-18:1, 2-16:1, 3-18:1), ER membrane (No1) | 2.69e-08 prot_P25628 [cytoplasm] + pmet_r_2398 [endoplasmic reticulum membrane] -> CoA [endoplasmic reticulum membrane] + triglyceride (1-18:1, 2-16:1, 3-18:1) [endoplasmic reticulum membrane] | several | - | ARE1 | -
r_2912_REVNo1: PE (1-16:0, 2-18:1) diacylglycerol (1-18:1, 2-16:1) acyltransferase, ER membrane (reversible) (No1) | triglyceride (1-18:1, 2-16:1, 3-18:1) [endoplasmic reticulum membrane] + 1-acylglycerophosphoethanolamine (16:0) [endoplasmic reticulum membrane] + 0.080221 prot_P40345 [cytoplasm] -> diglyceride (1-18:1, 2-16:1) [endoplasmic reticulum membrane] + phosphatidylethanolamine (1-16:0, 2-18:1) [endoplasmic reticulum membrane] | several | - | LRO1 | -
r_2908No1: PE (1-16:0, 2-16:1) diacylglycerol (1-18:1, 2-16:1) acyltransferase, ER membrane (No1) | diglyceride (1-18:1, 2-16:1) [endoplasmic reticulum membrane] + phosphatidylethanolamine (1-16:0, 2-16:1) [endoplasmic reticulum membrane] + 0.080221 prot_P40345 [cytoplasm] -> triglyceride (1-18:1, 2-16:1, 3-16:1) [endoplasmic reticulum membrane] + 1-acylglycerophosphoethanolamine (16:0) [endoplasmic reticulum membrane] | several | - | LRO1 | -
r_2909_REVNo1: PE (1-16:1, 2-16:1) diacylglycerol (1-18:1, 2-16:1) acyltransferase, ER membrane (reversible) (No1) | triglyceride (1-18:1, 2-16:1, 3-16:1) [endoplasmic reticulum membrane] + 1-acylglycerophosphoethanolamine (16:1) [endoplasmic reticulum membrane] + 0.080221 prot_P40345 [cytoplasm] -> diglyceride (1-18:1, 2-16:1) [endoplasmic reticulum membrane] + phosphatidylethanolamine (1-16:1, 2-16:1) [endoplasmic reticulum membrane] | several | - | LRO1 | -
r_2909No1: PE (1-16:1, 2-16:1) diacylglycerol (1-18:1, 2-16:1) acyltransferase, ER membrane (No1) | diglyceride (1-18:1, 2-16:1) [endoplasmic reticulum membrane] + phosphatidylethanolamine (1-16:1, 2-16:1) [endoplasmic reticulum membrane] + 0.080221 prot_P40345 [cytoplasm] -> triglyceride (1-18:1, 2-16:1, 3-16:1) [endoplasmic reticulum membrane] + 1-acylglycerophosphoethanolamine (16:1) [endoplasmic reticulum membrane] | several | - | LRO1 | -
r_2910_REVNo1: PE (1-18:0, 2-16:1) diacylglycerol (1-18:1, 2-16:1) acyltransferase, ER membrane (reversible) (No1) | triglyceride (1-18:1, 2-16:1, 3-16:1) [endoplasmic reticulum membrane] + 1-acylglycerophosphoethanolamine (18:0) [endoplasmic reticulum membrane] + 0.080221 prot_P40345 [cytoplasm] -> diglyceride (1-18:1, 2-16:1) [endoplasmic reticulum membrane] + phosphatidylethanolamine (1-18:0, 2-16:1) [endoplasmic reticulum membrane] | several | - | LRO1 | -
r_2910No1: PE (1-18:0, 2-16:1) diacylglycerol (1-18:1, 2-16:1) acyltransferase, ER membrane (No1) | diglyceride (1-18:1, 2-16:1) [endoplasmic reticulum membrane] + phosphatidylethanolamine (1-18:0, 2-16:1) [endoplasmic reticulum membrane] + 0.080221 prot_P40345 [cytoplasm] -> triglyceride (1-18:1, 2-16:1, 3-16:1) [endoplasmic reticulum membrane] + 1-acylglycerophosphoethanolamine (18:0) [endoplasmic reticulum membrane] | several | - | LRO1 | -
r_2911_REVNo1: PE (1-18:1, 2-16:1) diacylglycerol (1-18:1, 2-16:1) acyltransferase, ER membrane (reversible) (No1) | triglyceride (1-18:1, 2-16:1, 3-16:1) [endoplasmic reticulum membrane] + 1-acylglycerophosphoethanolamine (18:1) [endoplasmic reticulum membrane] + 0.080221 prot_P40345 [cytoplasm] -> diglyceride (1-18:1, 2-16:1) [endoplasmic reticulum membrane] + phosphatidylethanolamine (1-18:1, 2-16:1) [endoplasmic reticulum membrane] | several | - | LRO1 | -
r_2911No1: PE (1-18:1, 2-16:1) diacylglycerol (1-18:1, 2-16:1) acyltransferase, ER membrane (No1) | diglyceride (1-18:1, 2-16:1) [endoplasmic reticulum membrane] + phosphatidylethanolamine (1-18:1, 2-16:1) [endoplasmic reticulum membrane] + 0.080221 prot_P40345 [cytoplasm] -> triglyceride (1-18:1, 2-16:1, 3-16:1) [endoplasmic reticulum membrane] + 1-acylglycerophosphoethanolamine (18:1) [endoplasmic reticulum membrane] | several | - | LRO1 | -
r_2972_REVNo1: PC (1-16:0, 2-16:1) diacylglycerol (1-18:1, 2-16:1) acyltransferase, ER membrane (reversible) (No1) | triglyceride (1-18:1, 2-16:1, 3-16:1) [endoplasmic reticulum membrane] + 1-acylglycerophosphocholine (16:0) [endoplasmic reticulum membrane] + 0.080221 prot_P40345 [cytoplasm] -> diglyceride (1-18:1, 2-16:1) [endoplasmic reticulum membrane] + phosphatidylcholine (1-16:0, 2-16:1) [endoplasmic reticulum membrane] | several | - | LRO1 | -
r_2912No1: PE (1-16:0, 2-18:1) diacylglycerol (1-18:1, 2-16:1) acyltransferase, ER membrane (No1) | diglyceride (1-18:1, 2-16:1) [endoplasmic reticulum membrane] + phosphatidylethanolamine (1-16:0, 2-18:1) [endoplasmic reticulum membrane] + 0.080221 prot_P40345 [cytoplasm] -> triglyceride (1-18:1, 2-16:1, 3-18:1) [endoplasmic reticulum membrane] + 1-acylglycerophosphoethanolamine (16:0) [endoplasmic reticulum membrane] | several | - | LRO1 | -
r_2913_REVNo1: PE (1-16:1, 2-18:1) diacylglycerol (1-18:1, 2-16:1) acyltransferase, ER membrane (reversible) (No1) | triglyceride (1-18:1, 2-16:1, 3-18:1) [endoplasmic reticulum membrane] + 1-acylglycerophosphoethanolamine (16:1) [endoplasmic reticulum membrane] + 0.080221 prot_P40345 [cytoplasm] -> diglyceride (1-18:1, 2-16:1) [endoplasmic reticulum membrane] + phosphatidylethanolamine (1-16:1, 2-18:1) [endoplasmic reticulum membrane] | several | - | LRO1 | -
r_2913No1: PE (1-16:1, 2-18:1) diacylglycerol (1-18:1, 2-16:1) acyltransferase, ER membrane (No1) | diglyceride (1-18:1, 2-16:1) [endoplasmic reticulum membrane] + phosphatidylethanolamine (1-16:1, 2-18:1) [endoplasmic reticulum membrane] + 0.080221 prot_P40345 [cytoplasm] -> triglyceride (1-18:1, 2-16:1, 3-18:1) [endoplasmic reticulum membrane] + 1-acylglycerophosphoethanolamine (16:1) [endoplasmic reticulum membrane] | several | - | LRO1 | -
r_2914_REVNo1: PE (1-18:0, 2-18:1) diacylglycerol (1-18:1, 2-16:1) acyltransferase, ER membrane (reversible) (No1) | triglyceride (1-18:1, 2-16:1, 3-18:1) [endoplasmic reticulum membrane] + 1-acylglycerophosphoethanolamine (18:0) [endoplasmic reticulum membrane] + 0.080221 prot_P40345 [cytoplasm] -> diglyceride (1-18:1, 2-16:1) [endoplasmic reticulum membrane] + phosphatidylethanolamine (1-18:0, 2-18:1) [endoplasmic reticulum membrane] | several | - | LRO1 | -
r_2914No1: PE (1-18:0, 2-18:1) diacylglycerol (1-18:1, 2-16:1) acyltransferase, ER membrane (No1) | diglyceride (1-18:1, 2-16:1) [endoplasmic reticulum membrane] + phosphatidylethanolamine (1-18:0, 2-18:1) [endoplasmic reticulum membrane] + 0.080221 prot_P40345 [cytoplasm] -> triglyceride (1-18:1, 2-16:1, 3-18:1) [endoplasmic reticulum membrane] + 1-acylglycerophosphoethanolamine (18:0) [endoplasmic reticulum membrane] | several | - | LRO1 | -
r_2915_REVNo1: PE (1-18:1, 2-18:1) diacylglycerol (1-18:1, 2-16:1) acyltransferase, ER membrane (reversible) (No1) | triglyceride (1-18:1, 2-16:1, 3-18:1) [endoplasmic reticulum membrane] + 1-acylglycerophosphoethanolamine (18:1) [endoplasmic reticulum membrane] + 0.080221 prot_P40345 [cytoplasm] -> diglyceride (1-18:1, 2-16:1) [endoplasmic reticulum membrane] + phosphatidylethanolamine (1-18:1, 2-18:1) [endoplasmic reticulum membrane] | several | - | LRO1 | -
r_2915No1: PE (1-18:1, 2-18:1) diacylglycerol (1-18:1, 2-16:1) acyltransferase, ER membrane (No1) | diglyceride (1-18:1, 2-16:1) [endoplasmic reticulum membrane] + phosphatidylethanolamine (1-18:1, 2-18:1) [endoplasmic reticulum membrane] + 0.080221 prot_P40345 [cytoplasm] -> triglyceride (1-18:1, 2-16:1, 3-18:1) [endoplasmic reticulum membrane] + 1-acylglycerophosphoethanolamine (18:1) [endoplasmic reticulum membrane] | several | - | LRO1 | -
r_2976_REVNo1: PC (1-16:0, 2-18:1) diacylglycerol (1-18:1, 2-16:1) acyltransferase, ER membrane (reversible) (No1) | triglyceride (1-18:1, 2-16:1, 3-18:1) [endoplasmic reticulum membrane] + 1-acylglycerophosphocholine (16:0) [endoplasmic reticulum membrane] + 0.080221 prot_P40345 [cytoplasm] -> diglyceride (1-18:1, 2-16:1) [endoplasmic reticulum membrane] + phosphatidylcholine (1-16:0, 2-18:1) [endoplasmic reticulum membrane] | several | - | LRO1 | -
r_2972No1: PC (1-16:0, 2-16:1) diacylglycerol (1-18:1, 2-16:1) acyltransferase, ER membrane (No1) | diglyceride (1-18:1, 2-16:1) [endoplasmic reticulum membrane] + phosphatidylcholine (1-16:0, 2-16:1) [endoplasmic reticulum membrane] + 0.080221 prot_P40345 [cytoplasm] -> triglyceride (1-18:1, 2-16:1, 3-16:1) [endoplasmic reticulum membrane] + 1-acylglycerophosphocholine (16:0) [endoplasmic reticulum membrane] | several | - | LRO1 | -
r_2974_REVNo1: PC (1-18:0, 2-16:1) diacylglycerol (1-18:1, 2-16:1) acyltransferase, ER membrane (reversible) (No1) | triglyceride (1-18:1, 2-16:1, 3-16:1) [endoplasmic reticulum membrane] + 1-acylglycerophosphocholine (18:0) [endoplasmic reticulum membrane] + 0.080221 prot_P40345 [cytoplasm] -> diglyceride (1-18:1, 2-16:1) [endoplasmic reticulum membrane] + phosphatidylcholine (1-18:0, 2-16:1) [endoplasmic reticulum membrane] | several | - | LRO1 | -